A KEGG organism pathway
Organism: Clostridium acetobutylicum ATCC 824 (Prokaryotes > Bacteria > Clostridia > Clostridium)
Projected from a reference pathway through KEGG orthologs, so not all of it need apply to this organism.

Reaction sequence 1
(1) Acetyl-CoA <=> Acetyl phosphate. Acetyl-CoA + Orthophosphate <=> CoA + Acetyl phosphate (R00230, EC 2.3.1.8). Catalysed by phosphate acetyltransferase: eutD (CA_C1742).
(2) Acetyl phosphate <=> Acetate. ATP + Acetate <=> ADP + Acetyl phosphate (R00315, EC 2.7.2.1). Catalysed by acetate kinase: askA (CA_C1743).

Name of this pathway: Taurine and hypotaurine metabolism - Clostridium acetobutylicum ATCC 824
KEGG pathway cac00430
Class: Metabolism > Metabolism of other amino acids

Modules complete in this genome
Phosphate acetyltransferase-acetate kinase pathway, acetyl-CoA => acetate (M00579)
